Reactions with no subsystem in Clostridium saudiense (part 4 of 12)
Subsystem of communityA_1414720_3_modelXA_1313290_3_model (LuisSoares/MMinte), a genome-scale metabolic model of Clostridium saudiense. It holds 1940 reactions and 1225 genes.

519. chenodeoxycholoyltaurine amidohydrolase (modelA_rxn02796_c0)
   H2O + Taurochenodeoxycholate ⇌ Taurine + Chenodiol  (cytosol_0)
   Genes: (fig|1414720.3.peg.41) or (fig|1414720.3.peg.1802) or (fig|1414720.3.peg.358) or (fig|1414720.3.peg.885) or (fig|1414720.3.peg.2528) or (fig|1414720.3.peg.263) or (fig|1414720.3.peg.2882) or (fig|1414720.3.peg.287) or (fig|1414720.3.peg.3394) or (fig|1414720.3.peg.2986) or (fig|1414720.3.peg.3438)

520. Taurocholate amidohydrolase (modelA_rxn02015_c0)
   H2O + Taurocholate ⇌ Taurine + Cholate  (cytosol_0)
   Genes: (fig|1414720.3.peg.41) or (fig|1414720.3.peg.1802) or (fig|1414720.3.peg.358) or (fig|1414720.3.peg.885) or (fig|1414720.3.peg.2528) or (fig|1414720.3.peg.263) or (fig|1414720.3.peg.2882) or (fig|1414720.3.peg.287) or (fig|1414720.3.peg.3394) or (fig|1414720.3.peg.2986) or (fig|1414720.3.peg.3438)

521. L Histidinol NAD oxidoreductase (modelA_rxn00859_c0)
   H2O + 2 NAD + L Histidinol ⇌ 2 NADH + 3 H + L Histidine  (cytosol_0)
   Genes: fig|1414720.3.peg.2639

522. L threonine ammonia lyase 2 oxobutanoate forming (modelA_rxn00737_c0)
   L Threonine → NH3 + 2 Oxobutyrate  (cytosol_0)
   Genes: fig|1414720.3.peg.1963

523. 2R 3S 3 methylmalate NAD oxidoreductase (modelA_rxn00735_c0)
   NADH + CO2 + 2 Oxobutyrate ⇌ NAD + D erythro 3 Methylmalate  (cytosol_0)
   Genes: fig|1414720.3.peg.2585

524. S 2 Aceto 2 hydroxybutanoate pyruvate lyase carboxylating (modelA_rxn03194_c0)
   2 Oxobutyrate + 2 Hydroxyethyl ThPP ⇌ TPP + 2 Aceto 2 hydroxybutanoate  (cytosol_0)
   Genes: (fig|1414720.3.peg.2587) and (fig|1414720.3.peg.2581)

525. S 2 Aceto 2 hydroxybutanoate NADP oxidoreductase isomerizing (modelA_rxn03436_c0)
   2 Aceto 2 hydroxybutanoate ⇌ R 3 Hydroxy 3 methyl 2 oxopentanoate  (cytosol_0)
   Genes: (fig|1414720.3.peg.2588) or (fig|1414720.3.peg.2588)

526. 2 3 Dihydroxy 3 methylpentanoate NADP oxidoreductase isomerizing (modelA_rxn03435_c0)
   NADP + 2 3 Dihydroxy 3 methylvalerate ⇌ NADPH + H + R 3 Hydroxy 3 methyl 2 oxopentanoate  (cytosol_0)
   Genes: (fig|1414720.3.peg.2588) or (fig|1414720.3.peg.2588)

527. 2 Hydroxybutyrate NAD oxidoreductase (modelA_rxn00741_c0)
   NAD + 2 Hydroxybutyrate ⇌ NADH + H + 2 Oxobutyrate  (cytosol_0)
   Genes: (fig|1414720.3.peg.1786) or (fig|1414720.3.peg.735) or (fig|1414720.3.peg.2532)

528. UTP L glutamine amido ligase ADP forming (modelA_rxn00412_c0)
   H2O + ATP + L Glutamine + UTP → ADP + Phosphate + L Glutamate + CTP + 2 H  (cytosol_0)
   Genes: (fig|1414720.3.peg.2205) or (fig|1414720.3.peg.1888)

529. isohexadecanoyl phosphatidate cytidylyltransferase (modelA_rxn10225_c0)
   CTP + 1 2 diisohexadecanoyl sn glycerol 3 phosphate ⇌ PPi + H + CDP 1 2 diisohexadecanoylglycerol  (cytosol_0)
   Genes: fig|1414720.3.peg.1192

530. isohexadecanoyl CDPdiacylglycerol sn glycerol 3 phosphate 3 phosphatidyltransferase (modelA_rxn10264_c0)
   Glycerol 3 phosphate + CDP 1 2 diisohexadecanoylglycerol ⇌ CMP + Diisohexadecanoylphosphatidylglycerophosphate  (cytosol_0)
   Genes: fig|1414720.3.peg.1934

531. CDP diacylglycerol synthetase n C14 1 (modelA_rxn08308_c0)
   CTP + 1 2 ditetradec 7 enoyl sn glycerol 3 phosphate ⇌ PPi + H + CDP 1 2 ditetradec 7 enoylglycerol  (cytosol_0)
   Genes: fig|1414720.3.peg.1192

532. Phosphatidylglycerol synthase n C14 1 (modelA_rxn09110_c0)
   Glycerol 3 phosphate + CDP 1 2 ditetradec 7 enoylglycerol ⇌ CMP + Phosphatidylglycerophosphate ditetradec 7 enoyl  (cytosol_0)
   Genes: fig|1414720.3.peg.1934

533. Phosphatidylserine syntase n C14 1 (modelA_rxn09207_c0)
   L Serine + CDP 1 2 ditetradec 7 enoylglycerol → CMP + 2 H + phosphatidylserine ditetradec 7 enoyl  (cytosol_0)
   Genes: fig|1414720.3.peg.1871

534. Phosphatidylserine decarboxylase n C14 1 (modelA_rxn09199_c0)
   2 H + phosphatidylserine ditetradec 7 enoyl ⇌ CO2 + phosphatidylethanolamine ditetradec 7 enoyl  (cytosol_0)
   Genes: fig|1414720.3.peg.2803

535. CTP ethanolamine phosphate cytidylyltransferase (modelA_rxn02961_c0)
   CTP + Ciliatine ⇌ PPi + H + CMPciliatine  (cytosol_0)
   Genes: fig|1414720.3.peg.2316

536. isotetradecanoyl phosphatidate cytidylyltransferase (modelA_rxn10222_c0)
   CTP + 1 2 diisotetradecanoyl sn glycerol 3 phosphate ⇌ PPi + H + CDP 1 2 diisotetradecanoylglycerol  (cytosol_0)
   Genes: fig|1414720.3.peg.1192

537. isotetradecanoyl CDPdiacylglycerol serine O phosphatidyltransferase (modelA_rxn10228_c0)
   L Serine + CDP 1 2 diisotetradecanoylglycerol → CMP + 2 H + Diisotetradecanoylphosphatidylserine  (cytosol_0)
   Genes: fig|1414720.3.peg.1871

538. isotetradecanoyl phosphatidylserine decarboxylase (modelA_rxn10234_c0)
   2 H + Diisotetradecanoylphosphatidylserine ⇌ CO2 + Diisotetradecanoylphosphatidylethanolamine  (cytosol_0)
   Genes: fig|1414720.3.peg.2803

539. isotetradecanoyl CDPdiacylglycerol sn glycerol 3 phosphate 3 phosphatidyltransferase (modelA_rxn10261_c0)
   Glycerol 3 phosphate + CDP 1 2 diisotetradecanoylglycerol ⇌ CMP + Diisotetradecanoylphosphatidylglycerophosphate  (cytosol_0)
   Genes: fig|1414720.3.peg.1934

540. CDP diacylglycerol synthetase n C18 0 (modelA_rxn08311_c0)
   CTP + 1 2 dioctadecanoyl sn glycerol 3 phosphate ⇌ PPi + H + CDP 1 2 dioctadecanoylglycerol  (cytosol_0)
   Genes: fig|1414720.3.peg.1192

541. Phosphatidylserine syntase n C18 0 (modelA_rxn09210_c0)
   L Serine + CDP 1 2 dioctadecanoylglycerol → CMP + 2 H + phosphatidylserine dioctadecanoyl  (cytosol_0)
   Genes: fig|1414720.3.peg.1871

542. Phosphatidylserine decarboxylase n C18 0 (modelA_rxn09202_c0)
   2 H + phosphatidylserine dioctadecanoyl ⇌ CO2 + phosphatidylethanolamine dioctadecanoyl  (cytosol_0)
   Genes: fig|1414720.3.peg.2803

543. Phosphatidylglycerol synthase n C18 0 (modelA_rxn09113_c0)
   Glycerol 3 phosphate + CDP 1 2 dioctadecanoylglycerol ⇌ CMP + Phosphatidylglycerophosphate dioctadecanoyl  (cytosol_0)
   Genes: fig|1414720.3.peg.1934

544. phosphatidylglycerol phosphate phosphatase periplasm n C18 0 (modelA_rxn09106_c0)
   H2O + Phosphatidylglycerophosphate dioctadecanoyl → Phosphate + H + Phosphatidylglycerol dioctadecanoyl  (cytosol_0)
   Genes: unknown gene

545. stearoyl cardiolipin synthase (modelA_rxn10336_c0)
   2 Phosphatidylglycerol dioctadecanoyl ⇌ Glycerol + Stearoylcardiolipin B subtilis  (cytosol_0)
   Genes: (fig|1414720.3.peg.3146) or (fig|1414720.3.peg.1907) or (fig|1414720.3.peg.2392)

546. isoheptadecanoyl cardiolipin synthase (modelA_rxn10337_c0)
   2 Diisoheptadecanoylphosphatidylglycerol ⇌ Glycerol + Isoheptadecanoylcardiolipin B subtilis  (cytosol_0)
   Genes: (fig|1414720.3.peg.3146) or (fig|1414720.3.peg.1907) or (fig|1414720.3.peg.2392)

547. anteisoheptadecanoyl cardiolipin synthase (modelA_rxn10338_c0)
   2 Dianteisoheptadecanoylphosphatidylglycerol ⇌ Glycerol + Anteisoheptadecanoylcardiolipin B subtilis  (cytosol_0)
   Genes: (fig|1414720.3.peg.3146) or (fig|1414720.3.peg.1907) or (fig|1414720.3.peg.2392)

548. myristoyl cardiolipin synthase (modelA_rxn10335_c0)
   2 Phosphatidylglycerol ditetradecanoyl ⇌ Glycerol + Myristoylcardiolipin B subtilis  (cytosol_0)
   Genes: (fig|1414720.3.peg.3146) or (fig|1414720.3.peg.1907) or (fig|1414720.3.peg.2392)

549. isohexadecanoyl cardiolipin synthase (modelA_rxn10342_c0)
   2 Diisohexadecanoylphosphatidylglycerol ⇌ Glycerol + Isohexadecanoylcardiolipin B subtilis  (cytosol_0)
   Genes: (fig|1414720.3.peg.3146) or (fig|1414720.3.peg.1907) or (fig|1414720.3.peg.2392)

550. isopentadecanoyl cardiolipin synthase (modelA_rxn10340_c0)
   2 Diisopentadecanoylphosphatidylglycerol ⇌ Glycerol + Isopentadecanoylcardiolipin B subtilis  (cytosol_0)
   Genes: (fig|1414720.3.peg.3146) or (fig|1414720.3.peg.1907) or (fig|1414720.3.peg.2392)

551. palmitoyl cardiolipin synthase (modelA_rxn10334_c0)
   2 Phosphatidylglycerol dihexadecanoyl ⇌ Glycerol + Palmitoylcardiolipin B subtilis  (cytosol_0)
   Genes: (fig|1414720.3.peg.3146) or (fig|1414720.3.peg.1907) or (fig|1414720.3.peg.2392)

552. ATP glycerol 3 phosphotransferase (modelA_rxn00615_c0)
   ATP + Glycerol ⇌ ADP + H + Glycerol 3 phosphate  (cytosol_0)
   Genes: fig|1414720.3.peg.2842

553. isopentadecanoyl CDPdiacylglycerol sn glycerol 3 phosphate 3 phosphatidyltransferase (modelA_rxn10262_c0)
   Glycerol 3 phosphate + CDP 1 2 diisopentadecanoylglycerol ⇌ CMP + Diisopentadecanoylphosphatidylglycerophosphate  (cytosol_0)
   Genes: fig|1414720.3.peg.1934

554. Lysophospholipase L2 2 acylglycerophosphotidate n C12 0 (modelA_rxn08817_c0)
   H2O + 2 dodecanoyl sn glycerol 3 phosphate ⇌ 2 H + Glycerol 3 phosphate + ddca  (cytosol_0)
   Genes: (fig|1414720.3.peg.943) or (fig|1414720.3.peg.701)

555. Lysophospholipase L1 2 acylglycerophosphotidate n C12 0 periplasm (modelA_rxn08796_c0)
   H2O + 1 dodecanoyl sn glycerol 3 phosphate ⇌ H + Glycerol 3 phosphate + ddca  (cytosol_0)
   Genes: (fig|1414720.3.peg.943) or (fig|1414720.3.peg.701)

556. Lysophospholipase L2 2 acylglycerophosphotidate n C18 1 (modelA_rxn08823_c0)
   H2O + 2 octadec 11 enoyl sn glycerol 3 phosphate ⇌ 2 H + Glycerol 3 phosphate + octadecenoate  (cytosol_0)
   Genes: (fig|1414720.3.peg.943) or (fig|1414720.3.peg.701)

557. Lysophospholipase L1 2 acylglycerophosphotidate n C18 1 periplasm (modelA_rxn08802_c0)
   H2O + 1 octadec 11 enoyl sn glycerol 3 phosphate ⇌ 2 H + Glycerol 3 phosphate + octadecenoate  (cytosol_0)
   Genes: (fig|1414720.3.peg.943) or (fig|1414720.3.peg.701)

558. anteisopentadecanoyl CDPdiacylglycerol sn glycerol 3 phosphate 3 phosphatidyltransferase (modelA_rxn10263_c0)
   Glycerol 3 phosphate + CDP 1 2 dianteisopentadecanoylglycerol ⇌ CMP + Dianteisopentadecanoylphosphatidylglycerophosphate  (cytosol_0)
   Genes: fig|1414720.3.peg.1934

559. Lysophospholipase L1 2 acylglycerophosphotidate n C16 0 periplasm (modelA_rxn08799_c0)
   H2O + 1 hexadecanoyl sn glycerol 3 phosphate ⇌ 2 H + Glycerol 3 phosphate + Palmitate  (cytosol_0)
   Genes: (fig|1414720.3.peg.943) or (fig|1414720.3.peg.701)

560. Phosphatidylglycerol synthase n C16 0 (modelA_rxn09111_c0)
   Glycerol 3 phosphate + CDP 1 2 dihexadecanoylglycerol ⇌ CMP + Phosphatidylglycerophosphate dihexadecanoyl  (cytosol_0)
   Genes: fig|1414720.3.peg.1934

561. Phosphatidylglycerol synthase n C18 1 (modelA_rxn09114_c0)
   Glycerol 3 phosphate + CDP 1 2 dioctadec 11 enoylglycerol ⇌ CMP + Phosphatidylglycerophosphate dioctadec 11 enoyl  (cytosol_0)
   Genes: fig|1414720.3.peg.1934

562. Lysophospholipase L2 2 acylglycerophosphotidate n C18 0 (modelA_rxn08822_c0)
   H2O + 2 octadecanoyl sn glycerol 3 phosphate ⇌ 2 H + Glycerol 3 phosphate + ocdca  (cytosol_0)
   Genes: (fig|1414720.3.peg.943) or (fig|1414720.3.peg.701)

563. Lysophospholipase L1 2 acylglycerophosphotidate n C18 0 periplasm (modelA_rxn08801_c0)
   H2O + 1 octadecanoyl sn glycerol 3 phosphate ⇌ H + Glycerol 3 phosphate + ocdca  (cytosol_0)
   Genes: (fig|1414720.3.peg.943) or (fig|1414720.3.peg.701)

564. Lysophospholipase L2 2 acylglycerophosphotidate n C16 1 (modelA_rxn08821_c0)
   H2O + 2 hexadec 9 enoyl sn glycerol 3 phosphate ⇌ 2 H + Glycerol 3 phosphate + hexadecenoate  (cytosol_0)
   Genes: (fig|1414720.3.peg.943) or (fig|1414720.3.peg.701)

565. Lysophospholipase L2 2 acylglycerophosphotidate n C16 0 (modelA_rxn08820_c0)
   H2O + 2 hexadecanoyl sn glycerol 3 phosphate ⇌ 2 H + Glycerol 3 phosphate + Palmitate  (cytosol_0)
   Genes: (fig|1414720.3.peg.943) or (fig|1414720.3.peg.701)

566. Lysophospholipase L2 2 acylglycerophosphotidate n C14 0 (modelA_rxn08818_c0)
   H2O + 2 tetradecanoyl sn glycerol 3 phosphate ⇌ 2 H + Glycerol 3 phosphate + Myristic acid  (cytosol_0)
   Genes: (fig|1414720.3.peg.943) or (fig|1414720.3.peg.701)

567. anteisoheptadecanoyl CDPdiacylglycerol sn glycerol 3 phosphate 3 phosphatidyltransferase (modelA_rxn10260_c0)
   Glycerol 3 phosphate + CDP 1 2 dianteisoheptadecanoylglycerol ⇌ CMP + Dianteisoheptadecanoylphosphatidylglycerophosphate  (cytosol_0)
   Genes: fig|1414720.3.peg.1934

568. anteisoheptadecanoyl Phosphatidylglycerophosphate phosphohydrolase (modelA_rxn10266_c0)
   H2O + Dianteisoheptadecanoylphosphatidylglycerophosphate → Phosphate + H + Dianteisoheptadecanoylphosphatidylglycerol  (cytosol_0)
   Genes: unknown gene

569. Phosphatidylglycerol synthase n C14 0 (modelA_rxn09109_c0)
   Glycerol 3 phosphate + CDP 1 2 ditetradecanoylglycerol ⇌ CMP + Phosphatidylglycerophosphate ditetradecanoyl  (cytosol_0)
   Genes: fig|1414720.3.peg.1934

570. isoheptadecanoyl CDPdiacylglycerol sn glycerol 3 phosphate 3 phosphatidyltransferase (modelA_rxn10259_c0)
   Glycerol 3 phosphate + CDP 1 2 diisoheptadecanoylglycerol ⇌ CMP + Diisoheptadecanoylphosphatidylglycerophosphate  (cytosol_0)
   Genes: fig|1414720.3.peg.1934

571. isoheptadecanoyl Phosphatidylglycerophosphate phosphohydrolase (modelA_rxn10265_c0)
   H2O + Diisoheptadecanoylphosphatidylglycerophosphate → Phosphate + H + Diisoheptadecanoylphosphatidylglycerol  (cytosol_0)
   Genes: unknown gene

572. Lysophospholipase L1 2 acylglycerophosphotidate n C16 1 periplasm (modelA_rxn08800_c0)
   H2O + 1 hexadec 9 enoyl sn glycerol 3 phosphate ⇌ 2 H + Glycerol 3 phosphate + hexadecenoate  (cytosol_0)
   Genes: (fig|1414720.3.peg.943) or (fig|1414720.3.peg.701)

573. Lysophospholipase L1 2 acylglycerophosphotidate n C14 0 periplasm (modelA_rxn08797_c0)
   H2O + 1 tetradecanoyl sn glycerol 3 phosphate ⇌ H + Glycerol 3 phosphate + Myristic acid  (cytosol_0)
   Genes: (fig|1414720.3.peg.943) or (fig|1414720.3.peg.701)

574. Phosphatidylglycerol synthase n C12 0 (modelA_rxn09108_c0)
   Glycerol 3 phosphate + CDP 1 2 didodecanoylglycerol ⇌ CMP + Phosphatidylglycerophosphate didodecanoyl  (cytosol_0)
   Genes: fig|1414720.3.peg.1934

575. Phosphatidylglycerol synthase n C16 1 (modelA_rxn09112_c0)
   Glycerol 3 phosphate + CDP 1 2 dihexadec 9 enoylglycerol ⇌ CMP + Phosphatidylglycerophosphate dihexadec 9 enoyl  (cytosol_0)
   Genes: fig|1414720.3.peg.1934

576. CTP sn glycerol 3 phosphate cytidylyltransferase (modelA_rxn00621_c0)
   CTP + Glycerol 3 phosphate → PPi + CDPglycerol  (cytosol_0)
   Genes: unknown gene

577. isoheptadecanoyl glycerol 3 phosphate O acyltransferase (modelA_rxn10205_c0)
   Glycerol 3 phosphate + fa11coa → CoA + 1 isoheptadecanoyl sn glycerol 3 phosphate  (cytosol_0)
   Genes: unknown gene

578. isoheptadecanoyl 1 acylglycerol 3 phosphate O acyltransferase (modelA_rxn10214_c0)
   fa11coa + 1 isoheptadecanoyl sn glycerol 3 phosphate → CoA + H + 1 2 diisoheptadecanoyl sn glycerol 3 phosphate  (cytosol_0)
   Genes: unknown gene

579. isoheptadecanoyl Diacylglycerol kinase (modelA_rxn10253_c0)
   ATP + 1 2 Diisoheptadecanoyl sn glycerol ⇌ ADP + 1 2 diisoheptadecanoyl sn glycerol 3 phosphate  (cytosol_0)
   Genes: fig|1414720.3.peg.1109

580. isoheptadecanoyl phosphatidate cytidylyltransferase (modelA_rxn10220_c0)
   CTP + 1 2 diisoheptadecanoyl sn glycerol 3 phosphate ⇌ PPi + H + CDP 1 2 diisoheptadecanoylglycerol  (cytosol_0)
   Genes: fig|1414720.3.peg.1192

581. isoheptadecanoyl CDPdiacylglycerol serine O phosphatidyltransferase (modelA_rxn10226_c0)
   L Serine + CDP 1 2 diisoheptadecanoylglycerol → CMP + 2 H + Diisoheptadecanoylphosphatidylserine  (cytosol_0)
   Genes: fig|1414720.3.peg.1871

582. isoheptadecanoyl phosphatidylserine decarboxylase (modelA_rxn10232_c0)
   2 H + Diisoheptadecanoylphosphatidylserine ⇌ CO2 + Diisoheptadecanoylphosphatidylethanolamine  (cytosol_0)
   Genes: fig|1414720.3.peg.2803

583. Lysophospholipase L2 2 acylglycerophosphoethanolamine n C14 0 (modelA_rxn08839_c0)
   H2O + 2 Acyl sn glycero 3 phosphoethanolamine tetradecanoyl ⇌ H + Glycerophosphoethanolamine + Myristic acid  (cytosol_0)
   Genes: (fig|1414720.3.peg.943) or (fig|1414720.3.peg.701)

584. Lysophospholipase L1 2 acylglycerophosphoethanolamine n C16 1 periplasm (modelA_rxn08807_c0)
   H2O + 1 Acyl sn glycero 3 phosphoethanolamine hexadec 9 enoyl ⇌ H + Glycerophosphoethanolamine + hexadecenoate  (cytosol_0)
   Genes: (fig|1414720.3.peg.943) or (fig|1414720.3.peg.701)

585. Lysophospholipase L2 2 acylglycerophosphoethanolamine n C12 0 (modelA_rxn08838_c0)
   H2O + 2 Acyl sn glycero 3 phosphoethanolamine dodecanoyl ⇌ H + Glycerophosphoethanolamine + ddca  (cytosol_0)
   Genes: (fig|1414720.3.peg.943) or (fig|1414720.3.peg.701)

586. Lysophospholipase L1 2 acylglycerophosphoethanolamine n C18 1 periplasm (modelA_rxn08809_c0)
   H2O + L 2 Lysophosphatidylethanolamine ⇌ H + Glycerophosphoethanolamine + octadecenoate  (cytosol_0)
   Genes: (fig|1414720.3.peg.943) or (fig|1414720.3.peg.701)

587. Lysophospholipase L2 2 acylglycerophosphoethanolamine n C16 0 (modelA_rxn08841_c0)
   H2O + 2 Acyl sn glycero 3 phosphoethanolamine n C16 0 ⇌ H + Palmitate + Glycerophosphoethanolamine  (cytosol_0)
   Genes: (fig|1414720.3.peg.943) or (fig|1414720.3.peg.701)

588. Lysophospholipase L1 2 acylglycerophosphoglycerol n C16 0 periplasm (modelA_rxn08813_c0)
   H2O + 1 Acyl sn glycero 3 phosphoglycerol hexadecanoyl ⇌ H + Palmitate + Glycerophosphoglycerol  (cytosol_0)
   Genes: (fig|1414720.3.peg.943) or (fig|1414720.3.peg.701)

589. Palmitate CoA ligase AMP forming (modelA_rxn00947_c0)
   ATP + CoA + Palmitate → PPi + AMP + H + Palmitoyl CoA  (cytosol_0)
   Genes: fig|1414720.3.peg.2296

590. Lysophospholipase L2 2 acylglycerophosphoglycerol n C16 0 (modelA_rxn08848_c0)
   H2O + 2 Acyl sn glycero 3 phosphoglycerol hexadecanoyl ⇌ H + Palmitate + Glycerophosphoglycerol  (cytosol_0)
   Genes: (fig|1414720.3.peg.943) or (fig|1414720.3.peg.701)

591. Lysophospholipase L1 2 acylglycerophosphoethanolamine n C16 0 periplasm (modelA_rxn08806_c0)
   H2O + 1 Acyl sn glycero 3 phosphoethanolamine hexadecanoyl ⇌ H + Palmitate + Glycerophosphoethanolamine  (cytosol_0)
   Genes: (fig|1414720.3.peg.943) or (fig|1414720.3.peg.701)

592. Lysophospholipase L2 2 acylglycerophosphoethanolamine n C18 1 (modelA_rxn08844_c0)
   H2O + 2 Acyl sn glycero 3 phosphoethanolamine octadec 11 enoyl ⇌ H + Glycerophosphoethanolamine + octadecenoate  (cytosol_0)
   Genes: (fig|1414720.3.peg.943) or (fig|1414720.3.peg.701)

593. Lysophospholipase L2 2 acylglycerophosphoethanolamine n C18 0 (modelA_rxn08843_c0)
   H2O + 2 Acyl sn glycero 3 phosphoethanolamine n C18 0 ⇌ H + Glycerophosphoethanolamine + ocdca  (cytosol_0)
   Genes: (fig|1414720.3.peg.943) or (fig|1414720.3.peg.701)

594. Lysophospholipase L1 2 acylglycerophosphoethanolamine n C14 0 periplasm (modelA_rxn08804_c0)
   H2O + 1 Acyl sn glycero 3 phosphoethanolamine tetradecanoyl ⇌ H + Glycerophosphoethanolamine + Myristic acid  (cytosol_0)
   Genes: (fig|1414720.3.peg.943) or (fig|1414720.3.peg.701)

595. Lysophospholipase L1 2 acylglycerophosphoethanolamine n C12 0 periplasm (modelA_rxn08803_c0)
   H2O + 1 Acyl sn glycero 3 phosphoethanolamine dodecanoyl ⇌ H + Glycerophosphoethanolamine + ddca  (cytosol_0)
   Genes: (fig|1414720.3.peg.943) or (fig|1414720.3.peg.701)

596. sn Glycero 3 phosphoethanolamine glycerophosphohydrolase (modelA_rxn01073_c0)
   H2O + Glycerophosphoethanolamine → H + Glycerol 3 phosphate + Aminoethanol  (cytosol_0)
   Genes: (fig|1414720.3.peg.3429) or (fig|1414720.3.peg.1711)

597. ethanolamine ammonia lyase acetaldehyde forming (modelA_rxn00539_c0)
   Aminoethanol → NH3 + Acetaldehyde  (cytosol_0)
   Genes: fig|1414720.3.peg.1940

598. Lysophospholipase L1 2 acylglycerophosphoethanolamine n C14 1 periplasm (modelA_rxn08805_c0)
   H2O + 1 Acyl sn glycero 3 phosphoethanolamine tetradec 7 enoyl ⇌ H + Glycerophosphoethanolamine + tetradecenoate  (cytosol_0)
   Genes: (fig|1414720.3.peg.943) or (fig|1414720.3.peg.701)

599. Lysophospholipase L2 2 acylglycerophosphoethanolamine n C16 1 (modelA_rxn08842_c0)
   H2O + 2 Acyl sn glycero 3 phosphoethanolamine hexadec 9 enoyl ⇌ H + Glycerophosphoethanolamine + hexadecenoate  (cytosol_0)
   Genes: (fig|1414720.3.peg.943) or (fig|1414720.3.peg.701)

600. Lysophospholipase L1 2 acylglycerophosphoglycerol n C16 1 periplasm (modelA_rxn08814_c0)
   H2O + 1 Acyl sn glycero 3 phosphoglycerol hexadec 9 enoyl ⇌ H + Glycerophosphoglycerol + hexadecenoate  (cytosol_0)
   Genes: (fig|1414720.3.peg.943) or (fig|1414720.3.peg.701)

601. Glycerophosphodiester phosphodiesterase (modelA_rxn08669_c0)
   H2O + Glycerophosphoglycerol → H + Glycerol 3 phosphate + Glycerol  (cytosol_0)
   Genes: (fig|1414720.3.peg.3429) or (fig|1414720.3.peg.1711)

602. isotetradecanoyl cardiolipin synthase (modelA_rxn10339_c0)
   2 Diisotetradecanoylphosphatidylglycerol ⇌ Glycerol + Isotetradecanoylcardiolipin B subtilis  (cytosol_0)
   Genes: (fig|1414720.3.peg.3146) or (fig|1414720.3.peg.1907) or (fig|1414720.3.peg.2392)

603. anteisopentadecanoyl cardiolipin synthase (modelA_rxn10341_c0)
   2 Dianteisopentadecanoylphosphatidylglycerol ⇌ Glycerol + Anteisopentadecanoylcardiolipin B subtilis  (cytosol_0)
   Genes: (fig|1414720.3.peg.3146) or (fig|1414720.3.peg.1907) or (fig|1414720.3.peg.2392)

604. Lysophospholipase L2 2 acylglycerophosphoglycerol n C12 0 (modelA_rxn08845_c0)
   H2O + 2 Acyl sn glycero 3 phosphoglycerol dodecanoyl ⇌ H + ddca + Glycerophosphoglycerol  (cytosol_0)
   Genes: (fig|1414720.3.peg.943) or (fig|1414720.3.peg.701)

605. Lysophospholipase L1 2 acylglycerophosphoglycerol n C12 0 periplasm (modelA_rxn08810_c0)
   H2O + 1 Acyl sn glycero 3 phosphoglycerol dodecanoyl ⇌ H + ddca + Glycerophosphoglycerol  (cytosol_0)
   Genes: (fig|1414720.3.peg.943) or (fig|1414720.3.peg.701)

606. Lysophospholipase L1 2 acylglycerophosphoglycerol n C18 0 periplasm (modelA_rxn08815_c0)
   H2O + 1 Acyl sn glycero 3 phosphoglycerol octadecanoyl ⇌ H + ocdca + Glycerophosphoglycerol  (cytosol_0)
   Genes: (fig|1414720.3.peg.943) or (fig|1414720.3.peg.701)

607. Lysophospholipase L2 2 acylglycerophosphoglycerol n C18 0 (modelA_rxn08850_c0)
   H2O + 2 Acyl sn glycero 3 phosphoglycerol octadecanoyl ⇌ H + ocdca + Glycerophosphoglycerol  (cytosol_0)
   Genes: (fig|1414720.3.peg.943) or (fig|1414720.3.peg.701)

608. acyl coenzyme A ligase (modelA_rxn09449_c0)
   ATP + CoA + ocdca → PPi + AMP + H + strcoa  (cytosol_0)
   Genes: fig|1414720.3.peg.2296

609. Lysophospholipase L1 2 acylglycerophosphoglycerol n C14 1 periplasm (modelA_rxn08812_c0)
   H2O + 1 Acyl sn glycero 3 phosphoglycerol tetradec 7 enoyl ⇌ H + Glycerophosphoglycerol + tetradecenoate  (cytosol_0)
   Genes: (fig|1414720.3.peg.943) or (fig|1414720.3.peg.701)

610. Lysophospholipase L2 2 acylglycerophosphoglycerol n C14 0 (modelA_rxn08846_c0)
   H2O + 2 Acyl sn glycero 3 phosphoglycerol tetradecanoyl ⇌ H + Glycerophosphoglycerol + Myristic acid  (cytosol_0)
   Genes: (fig|1414720.3.peg.943) or (fig|1414720.3.peg.701)

611. Lysophospholipase L2 2 acylglycerophosphoglycerol n C18 1 (modelA_rxn08851_c0)
   H2O + 2 Acyl sn glycero 3 phosphoglycerol octadec 11 enoyl ⇌ H + Glycerophosphoglycerol + octadecenoate  (cytosol_0)
   Genes: (fig|1414720.3.peg.943) or (fig|1414720.3.peg.701)

612. Lysophospholipase L1 2 acylglycerophosphoglycerol n C14 0 periplasm (modelA_rxn08811_c0)
   H2O + 1 Acyl sn glycero 3 phosphoglycerol tetradecanoyl ⇌ H + Glycerophosphoglycerol + Myristic acid  (cytosol_0)
   Genes: (fig|1414720.3.peg.943) or (fig|1414720.3.peg.701)

613. Lysophospholipase L1 2 acylglycerophosphoglycerol n C18 1 periplasm (modelA_rxn08816_c0)
   H2O + 1 Acyl sn glycero 3 phosphoglycerol octadec 11 enoyl ⇌ H + Glycerophosphoglycerol + octadecenoate  (cytosol_0)
   Genes: (fig|1414720.3.peg.943) or (fig|1414720.3.peg.701)

614. Lysophospholipase L2 2 acylglycerophosphoglycerol n C16 1 (modelA_rxn08849_c0)
   H2O + 2 Acyl sn glycero 3 phosphoglycerol hexadec 9 enoyl ⇌ H + Glycerophosphoglycerol + hexadecenoate  (cytosol_0)
   Genes: (fig|1414720.3.peg.943) or (fig|1414720.3.peg.701)

615. fatty acid CoA ligase hexadecenoate peroxisomal (modelA_rxn09450_c0)
   ATP + CoA + hexadecenoate → PPi + AMP + Hexadecenoyl CoA  (cytosol_0)
   Genes: fig|1414720.3.peg.2296

616. fatty acid CoA ligase octadecenoate (modelA_rxn09448_c0)
   ATP + CoA + octadecenoate → PPi + AMP + Octadecenoyl CoA  (cytosol_0)
   Genes: fig|1414720.3.peg.2296

617. acyl coenzyme A ligase (modelA_rxn05736_c0)
   ATP + CoA + Myristic acid → PPi + AMP + H + Myristoyl CoA  (cytosol_0)
   Genes: fig|1414720.3.peg.2296

618. CTP ethanolamine phosphate cytidylyltransferase (modelA_rxn01479_c0)
   CTP + Phosphoethanolamine ⇌ PPi + CDPethanolamine  (cytosol_0)
   Genes: fig|1414720.3.peg.2316

619. R07384 (modelA_rxn07261_c0)
   CMP + 2 H + Plasmenylethanolamine ⇌ CDPethanolamine + 1 Alkenyl 2 acylglycerol  (cytosol_0)
   Genes: fig|1414720.3.peg.1230

620. CDPethanolamine 1 alkyl 2 acylglycerol ethanolaminephosphotransferase (modelA_rxn07100_c0)
   CDPethanolamine + 1 Alkyl 2 acylglycerol ⇌ CMP + 2 H + 1 Alkyl 2 acylglycerophosphoethanolamine  (cytosol_0)
   Genes: fig|1414720.3.peg.1230

621. CDP diacylglycerol synthetase n C12 0 (modelA_rxn08306_c0)
   CTP + 1 2 didodecanoyl sn glycerol 3 phosphate ⇌ PPi + H + CDP 1 2 didodecanoylglycerol  (cytosol_0)
   Genes: fig|1414720.3.peg.1192

622. Phosphatidylserine syntase n C12 0 (modelA_rxn09205_c0)
   L Serine + CDP 1 2 didodecanoylglycerol → CMP + 2 H + phosphatidylserine didodecanoyl  (cytosol_0)
   Genes: fig|1414720.3.peg.1871

623. Phosphatidylserine decarboxylase n C12 0 (modelA_rxn09197_c0)
   2 H + phosphatidylserine didodecanoyl ⇌ CO2 + phosphatidylethanolamine didodecanoyl  (cytosol_0)
   Genes: fig|1414720.3.peg.2803

624. CDP diacylglycerol synthetase n C16 1 (modelA_rxn08310_c0)
   CTP + 1 2 dihexadec 9 enoyl sn glycerol 3 phosphate ⇌ PPi + H + CDP 1 2 dihexadec 9 enoylglycerol  (cytosol_0)
   Genes: fig|1414720.3.peg.1192

625. Phosphatidylserine syntase n C16 1 (modelA_rxn09209_c0)
   L Serine + CDP 1 2 dihexadec 9 enoylglycerol → CMP + 2 H + phosphatidylserine dihexadec 9 enoyl  (cytosol_0)
   Genes: fig|1414720.3.peg.1871

626. Phosphatidylserine decarboxylase n C16 1 (modelA_rxn09201_c0)
   2 H + phosphatidylserine dihexadec 9 enoyl ⇌ CO2 + phosphatidylethanolamine dihexadec 9enoyl  (cytosol_0)
   Genes: fig|1414720.3.peg.2803

627. anteisopentadecanoyl phosphatidate cytidylyltransferase (modelA_rxn10224_c0)
   CTP + 1 2 dianteisopentadecanoyl sn glycerol 3 phosphate ⇌ PPi + H + CDP 1 2 dianteisopentadecanoylglycerol  (cytosol_0)
   Genes: fig|1414720.3.peg.1192

628. anteisopentadecanoyl CDPdiacylglycerol serine O phosphatidyltransferase (modelA_rxn10230_c0)
   L Serine + CDP 1 2 dianteisopentadecanoylglycerol → CMP + 2 H + Dianteisopentadecanoylphosphatidylserine  (cytosol_0)
   Genes: fig|1414720.3.peg.1871

629. anteisopentadecanoyl phosphatidylserine decarboxylase (modelA_rxn10236_c0)
   2 H + Dianteisopentadecanoylphosphatidylserine ⇌ CO2 + Dianteisopentadecanoylphosphatidylethanolamine  (cytosol_0)
   Genes: fig|1414720.3.peg.2803

630. CTP N methylethanolamine phosphate cytidylyltransferase (modelA_rxn02421_c0)
   CTP + N Methylethanolamine phosphate ⇌ PPi + CDP N methylethanolamine  (cytosol_0)
   Genes: (fig|1414720.3.peg.2688) or (fig|1414720.3.peg.3044)

631. UTP ammonia ligase ADP forming (modelA_rxn00410_c0)
   ATP + NH3 + UTP ⇌ ADP + Phosphate + CTP + 2 H  (cytosol_0)
   Genes: (fig|1414720.3.peg.2205) or (fig|1414720.3.peg.1888)

632. CTP 3 deoxy D manno octulosonate cytidylyltransferase (modelA_rxn02405_c0)
   CTP + KDO → PPi + H + CMP KDO  (cytosol_0)
   Genes: fig|1414720.3.peg.1192

633. CTP 2 C Methyl D erythritol 4 phosphate cytidylyltransferase (modelA_rxn03907_c0)
   CTP + 2 C methyl D erythritol4 phosphate ⇌ PPi + 4 cytidine5 diphospho 2 C methyl D erythritol  (cytosol_0)
   Genes: (fig|1414720.3.peg.2688) or (fig|1414720.3.peg.3044)

634. ATP 4 Cytidine 5 diphospho 2 C methyl D erythritol 2 phosphotransferase (modelA_rxn03908_c0)
   ATP + 4 cytidine5 diphospho 2 C methyl D erythritol ⇌ ADP + H + 2 phospho 4 cytidine5 diphospho 2 C methyl D erythritol  (cytosol_0)
   Genes: fig|1414720.3.peg.2200

635. 2 Phospho 4 cytidine 5 diphospho 2 C methyl D erythritol CMP lyase cyclizing (modelA_rxn03910_c0)
   2 phospho 4 cytidine5 diphospho 2 C methyl D erythritol ⇌ CMP + 2 C methyl D erythritol2 4 cyclodiphosphate  (cytosol_0)
   Genes: fig|1414720.3.peg.2608

636. 2C methyl D erythritol 2 4 cyclodiphosphate dehydratase (modelA_rxn05293_c0)
   NADH + H + 2 C methyl D erythritol2 4 cyclodiphosphate → H2O + NAD + 1 Hydroxy 2 methyl 2 butenyl 4 diphosphate  (cytosol_0)
   Genes: fig|1414720.3.peg.1196

637. dimethyallyl diphosphate NADP oxidoreductase (modelA_rxn04996_c0)
   NADPH + H + 1 Hydroxy 2 methyl 2 butenyl 4 diphosphate → H2O + NADP + DMAPP  (cytosol_0)
   Genes: fig|1414720.3.peg.1957

638. Isopentenyl diphosphate delta3 delta2 isomerase (modelA_rxn00830_c0)
   Isopentenyldiphosphate ⇌ DMAPP  (cytosol_0)
   Genes: (fig|1414720.3.peg.1972) or (fig|1414720.3.peg.2809)

639. dimethylallyl diphosphate leachianone G 2 dimethylallyltransferase (modelA_rxn14090_c0)
   DMAPP + Leachianone G ⇌ PPi + H + Sophoraflavanone G  (cytosol_0)
   Genes: fig|1414720.3.peg.1951

640. GPPSYN RXN (modelA_rxn01213_c0)
   Isopentenyldiphosphate + DMAPP → PPi + H + Geranyldiphosphate  (cytosol_0)
   Genes: unknown genes and (fig|1414720.3.peg.1271)

641. Geranyl diphosphate isopentenyl diphosphate geranyltrans transferase (modelA_rxn01466_c0)
   Isopentenyldiphosphate + Geranyldiphosphate → PPi + H + Farnesyldiphosphate  (cytosol_0)
   Genes: unknown genes and (fig|1414720.3.peg.1271)) or (fig|1414720.3.peg.1271)

642. Farnesyl diphosphate Isopentenyl diphosphate farnesyl cistransferase (modelA_rxn03843_c0)
   Isopentenyldiphosphate + Farnesyldiphosphate → PPi + H + trans trans cis Geranylgeranyl diphosphate  (cytosol_0)
   Genes: (fig|1414720.3.peg.1191) or (fig|1414720.3.peg.2699)

643. 2E 6E farnesyl diphosphate lyase 3E 6E alpha farnesene forming (modelA_rxn14294_c0)
   Farnesyldiphosphate ⇌ PPi + H + alpha Farnesene  (cytosol_0)
   Genes: fig|1414720.3.peg.3142

644. 2E 6E farnesyl diphosphate isopentenyl diphosphate farnesyltranstransferase adding 3 isopentenyl units (modelA_rxn13477_c0)
   3 Isopentenyldiphosphate + Farnesyldiphosphate → 3 PPi + 3 H + all trans Hexaprenyl diphosphate  (cytosol_0)
   Genes: unknown gene

645. R05612 (modelA_rxn03891_c0)
   Isopentenyldiphosphate + all trans Hexaprenyl diphosphate → PPi + H + all trans Heptaprenyl diphosphate  (cytosol_0)
   Genes: unknown gene

646. R05611 (modelA_rxn12008_c0)
   Isopentenyldiphosphate + all trans Heptaprenyl diphosphate → PPi + H + Farnesylfarnesylgeraniol  (cytosol_0)
   Genes: unknown gene

647. all trans octaprenyl diphosphate 4 hydroxybenzoate 3 octaprenyltransferase (modelA_rxn03893_c0)
   4 Hydroxybenzoate + Farnesylfarnesylgeraniol → PPi + H + 3 Octaprenyl 4 hydroxybenzoate  (cytosol_0)
   Genes: unknown gene

648. 3 octaprenyl 4 hydroxybenzoate carboxy lyase (modelA_rxn03393_c0)
   H + 3 Octaprenyl 4 hydroxybenzoate → CO2 + 2 Octaprenylphenol  (cytosol_0)
   Genes: fig|1414720.3.peg.2143

649. R04987 (modelA_rxn03394_c0)
   NADPH + O2 + H + 2 Octaprenylphenol → H2O + NADP + 2 Octaprenyl 6 hydroxyphenol  (cytosol_0)
   Genes: fig|1414720.3.peg.3377

650. S adenosyl L methionine 3 all trans octaprenylbenzene 1 2 diol 2 O methyltransferase (modelA_rxn03395_c0)
   S Adenosyl L methionine + 2 Octaprenyl 6 hydroxyphenol → S Adenosyl homocysteine + H + 2 Octaprenyl 6 methoxyphenol  (cytosol_0)
   Genes: unknown gene

651. S Adenosyl L methionine tyramine N methyltransferase (modelA_rxn01717_c0)
   S Adenosyl L methionine + Tyramine ⇌ S Adenosyl homocysteine + H + N Methyltyramine  (cytosol_0)
   Genes: fig|1414720.3.peg.1728

652. S Adenosyl L methionine 16 methoxy 2 3 dihydro 3 hydroxytabersonine N methyltransferase (modelA_rxn02819_c0)
   S Adenosyl L methionine + 16 Methoxy 2 3 dihydro 3 hydroxytabersonine ⇌ S Adenosyl homocysteine + H + Deacetoxyvindoline  (cytosol_0)
   Genes: fig|1414720.3.peg.3344

653. S Adenosyl L methionine 5 7 4 trihydroxyflavone 4 O methyltransferase (modelA_rxn02548_c0)
   S Adenosyl L methionine + Apigenin ⇌ S Adenosyl homocysteine + H + Acacetin  (cytosol_0)
   Genes: fig|1414720.3.peg.1559

654. S adenosyl L methionine uroporphyrinogen III C methyltransferase (modelA_rxn05005_c0)
   S Adenosyl L methionine + UroporphyrinogenIII ⇌ S Adenosyl homocysteine + H + Precorrin 1  (cytosol_0)
   Genes: fig|1414720.3.peg.651

655. S Adenosyl L methionine zymosterol C methyltransferase (modelA_rxn03063_c0)
   S Adenosyl L methionine + Zymosterol ⇌ S Adenosyl homocysteine + H + Fecosterol  (cytosol_0)
   Genes: fig|1414720.3.peg.1493

656. S adenosyl L methionine precorrin 1 C methyltransferase (modelA_rxn05006_c0)
   S Adenosyl L methionine + Precorrin 1 ⇌ S Adenosyl homocysteine + Precorrin 2  (cytosol_0)
   Genes: fig|1414720.3.peg.651

657. S Adenosyl L methionine uroporphyrin III C methyltransferase (modelA_rxn02774_c0)
   NAD + Precorrin 2 → NADH + 2 H + Sirohydrochlorin  (cytosol_0)
   Genes: unknown gene

658. sirohydrochlorin cobalt lyase (modelA_rxn04045_c0)
   Co2 + Sirohydrochlorin ⇌ 2 H + Cobalt precorrin 2  (cytosol_0)
   Genes: fig|1414720.3.peg.1724

659. S Adenosyl L methionine uroporphyrin III C methyltransferase (modelA_rxn02056_c0)
   Sirohydrochlorin + Fe2 → 2 H + Siroheme  (cytosol_0)
   Genes: unknown gene

660. 2 octaprenyl 6 methoxyphenol hydroxylase (modelA_rxn12224_c0)
   O2 + 2 Octaprenyl 6 methoxyphenol → H2O + 2 Octaprenyl 6 methoxy 1 4 benzoquinone  (cytosol_0)
   Genes: unknown gene

661. modelA_rxn03397_c0
   S Adenosyl L methionine + 2 Octaprenyl 6 methoxy 1 4 benzoquinone → S Adenosyl homocysteine + H + 2 Octaprenyl 3 methyl 6 methoxy 1 4 benzoquinone  (cytosol_0)
   Genes: unknown gene

662. 2 Octaprenyl 3 methyl 6 methoxy 1 4 benzoquinone NADPH2 oxygen oxidoreductase (modelA_rxn04139_c0)
   NADPH + O2 + H + 2 Octaprenyl 3 methyl 6 methoxy 1 4 benzoquinone → H2O + NADP + 2 Octaprenyl 3 methyl 5 hydroxy 6 methoxy 1 4 benzoquinone  (cytosol_0)
   Genes: unknown gene

663. R05614 (modelA_rxn11946_c0)
   S Adenosyl L methionine + 2 Octaprenyl 3 methyl 5 hydroxy 6 methoxy 1 4 benzoquinone → S Adenosyl homocysteine + H + Ubiquinone 8  (cytosol_0)
   Genes: unknown gene

664. geranyl diphosphate diphosphate lyase 3R linalool forming (modelA_rxn07448_c0)
   H2O + Geranyldiphosphate ⇌ PPi + H + Linalool  (cytosol_0)
   Genes: fig|1414720.3.peg.1290

665. 2 Isopentenyl diphosphate ATP delta2 isopentenyltransferase (modelA_rxn07841_c0)
   ATP + DMAPP ⇌ PPi + H + Isopentenyl ATP  (cytosol_0)
   Genes: fig|1414720.3.peg.975

666. 2 Isopentenyl diphosphate ADP delta2 isopentenyltransferase (modelA_rxn07842_c0)
   ADP + DMAPP ⇌ PPi + H + Isopentenyl ADP  (cytosol_0)
   Genes: fig|1414720.3.peg.975

667. R08210 (modelA_rxn08352_c0)
   NADH + H + 1 Hydroxy 2 methyl 2 butenyl 4 diphosphate → H2O + NAD + DMAPP  (cytosol_0)
   Genes: fig|1414720.3.peg.1957

668. isopentenyl diphosphate NAD oxidoreductase (modelA_rxn08756_c0)
   NADH + H + 1 Hydroxy 2 methyl 2 butenyl 4 diphosphate → H2O + NAD + Isopentenyldiphosphate  (cytosol_0)
   Genes: fig|1414720.3.peg.1957

669. isopentenyl diphosphate NADP oxidoreductase (modelA_rxn04113_c0)
   NADPH + H + 1 Hydroxy 2 methyl 2 butenyl 4 diphosphate → H2O + NADP + Isopentenyldiphosphate  (cytosol_0)
   Genes: fig|1414720.3.peg.1957

670. CDP diacylglycerol synthetase n C18 1 (modelA_rxn08312_c0)
   CTP + 1 2 dioctadec 11 enoyl sn glycerol 3 phosphate ⇌ PPi + H + CDP 1 2 dioctadec 11 enoylglycerol  (cytosol_0)
   Genes: fig|1414720.3.peg.1192

671. Phosphatidylserine syntase n C18 1 (modelA_rxn09211_c0)
   L Serine + CDP 1 2 dioctadec 11 enoylglycerol → CMP + 2 H + phosphatidylserine dioctadec 11 enoyl  (cytosol_0)
   Genes: fig|1414720.3.peg.1871

672. Phosphatidylserine decarboxylase n C18 1 (modelA_rxn09203_c0)
   2 H + phosphatidylserine dioctadec 11 enoyl ⇌ CO2 + phosphatidylethanolamine dioctadec 11 enoyl  (cytosol_0)
   Genes: fig|1414720.3.peg.2803

673. CDP diacylglycerol synthetase n C16 0 (modelA_rxn08309_c0)
   CTP + 1 2 dihexadecanoyl sn glycerol 3 phosphate ⇌ PPi + H + CDP 1 2 dihexadecanoylglycerol  (cytosol_0)
   Genes: fig|1414720.3.peg.1192

674. Phosphatidylserine syntase n C16 0 (modelA_rxn09208_c0)
   L Serine + CDP 1 2 dihexadecanoylglycerol → CMP + 2 H + phosphatidylserine dihexadecanoyl  (cytosol_0)
   Genes: fig|1414720.3.peg.1871

675. Phosphatidylserine decarboxylase n C16 0 (modelA_rxn09200_c0)
   2 H + phosphatidylserine dihexadecanoyl ⇌ CO2 + phosphatidylethanolamine dihexadecanoyl  (cytosol_0)
   Genes: fig|1414720.3.peg.2803

676. isopentadecanoyl phosphatidate cytidylyltransferase (modelA_rxn10223_c0)
   CTP + 1 2 diisopentadecanoyl sn glycerol 3 phosphate ⇌ PPi + H + CDP 1 2 diisopentadecanoylglycerol  (cytosol_0)
   Genes: fig|1414720.3.peg.1192

677. isopentadecanoyl CDPdiacylglycerol serine O phosphatidyltransferase (modelA_rxn10229_c0)
   L Serine + CDP 1 2 diisopentadecanoylglycerol → CMP + 2 H + Diisopentadecanoylphosphatidylserine  (cytosol_0)
   Genes: fig|1414720.3.peg.1871

678. isopentadecanoyl phosphatidylserine decarboxylase (modelA_rxn10235_c0)
   2 H + Diisopentadecanoylphosphatidylserine ⇌ CO2 + Diisopentadecanoylphosphatidylethanolamine  (cytosol_0)
   Genes: fig|1414720.3.peg.2803

679. CDP diacylglycerol synthetase n C14 0 (modelA_rxn08307_c0)
   CTP + 1 2 ditetradecanoyl sn glycerol 3 phosphate ⇌ PPi + H + CDP 1 2 ditetradecanoylglycerol  (cytosol_0)
   Genes: fig|1414720.3.peg.1192

680. Phosphatidylserine syntase n C14 0 (modelA_rxn09206_c0)
   L Serine + CDP 1 2 ditetradecanoylglycerol → CMP + 2 H + phosphatidylserine ditetradecanoyl  (cytosol_0)
   Genes: fig|1414720.3.peg.1871

681. Phosphatidylserine decarboxylase n C14 0 (modelA_rxn09198_c0)
   2 H + phosphatidylserine ditetradecanoyl ⇌ CO2 + phosphatidylethanolamine ditetradecanoyl  (cytosol_0)
   Genes: fig|1414720.3.peg.2803